Biosynthesis of cofactors - Salinimonas sediminis (part 1 of 2)
KEGG pathway salm01240
Organism: Salinimonas sediminis (Prokaryotes > Bacteria > other Gammaproteobacteria > Salinimonas)
Derived from the reference map by orthology, which does not show that the pathway is active here.
Class: Pathway map

Heme biosynthesis, plants and bacteria, glutamate => heme (module M00121, complete in this genome)
(1) L-Glutamate => L-Glutamyl-tRNA(Glu). tRNA(Glu) + L-Glutamate + ATP <=> L-Glutamyl-tRNA(Glu) + Diphosphate + AMP (R05578, EC 6.1.1.17). Catalysed by glutamyl-tRNA synthetase: D0Y50_06205.
(2) L-Glutamyl-tRNA(Glu) => (S)-4-Amino-5-oxopentanoate. L-Glutamyl-tRNA(Glu) + NADPH + H+ <=> (S)-4-Amino-5-oxopentanoate + tRNA(Glu) + NADP+ (R04109, EC 1.2.1.70). Catalysed by glutamyl-tRNA reductase: D0Y50_06925.
(3) (S)-4-Amino-5-oxopentanoate => 5-Aminolevulinate. 5-Aminolevulinate <=> (S)-4-Amino-5-oxopentanoate (R02272, EC 5.4.3.8). Catalysed by glutamate-1-semialdehyde 2,1-aminomutase: hemL (D0Y50_01575).
(4) 5-Aminolevulinate => Porphobilinogen. 2 5-Aminolevulinate <=> Porphobilinogen + 2 H2O (R00036, EC 4.2.1.24). Catalysed by porphobilinogen synthase: D0Y50_01990.
(5) Porphobilinogen => Hydroxymethylbilane. 4 Porphobilinogen + H2O <=> Hydroxymethylbilane + 4 Ammonia (R00084, EC 2.5.1.61). Catalysed by hydroxymethylbilane synthase: D0Y50_18655.
(6) Hydroxymethylbilane => Uroporphyrinogen III. Hydroxymethylbilane <=> Uroporphyrinogen III + H2O (R03165, EC 4.2.1.75). Catalysed by uroporphyrinogen-III synthase: D0Y50_18660.
(7) Uroporphyrinogen III => Coproporphyrinogen III. Uroporphyrinogen III <=> Coproporphyrinogen III + 4 CO2 (R03197, EC 4.1.1.37). Catalysed by uroporphyrinogen decarboxylase: D0Y50_17685.
(8) Coproporphyrinogen III => Protoporphyrinogen IX. Coproporphyrinogen III + 2 S-Adenosyl-L-methionine <=> Protoporphyrinogen IX + 2 CO2 + 2 L-Methionine + 2 5'-Deoxyadenosine (R06895, EC 1.3.98.3). Catalysed by oxygen-independent coproporphyrinogen III oxidase: hemN (D0Y50_11525).
(9) Protoporphyrinogen IX => Protoporphyrin. Protoporphyrinogen IX + 3 Acceptor <=> Protoporphyrin + 3 Reduced acceptor (R12605, EC 1.3.99.-). Catalysed by protoporphyrinogen IX oxidase: hemJ (D0Y50_15160).
(10) Protoporphyrin => Heme. Protoporphyrin + Fe2+ <=> Heme + 2 H+ (R00310, EC 4.98.1.1). Catalysed by protoporphyrin/coproporphyrin ferrochelatase: D0Y50_17620.

Riboflavin biosynthesis, plants and bacteria, GTP => riboflavin/FMN/FAD (module M00125, complete in this genome)
(1) GTP => 2,5-Diamino-6-(5-phospho-D-ribosylamino)pyrimidin-4(3H)-one. GTP + 4 H2O <=> Formate + 2,5-Diamino-6-(5-phospho-D-ribosylamino)pyrimidin-4(3H)-one + 2 Orthophosphate (R00425, EC 3.5.4.25). Catalysed by GTP cyclohydrolase II: ribA (D0Y50_18485); 3,4-dihydroxy 2-butanone 4-phosphate synthase / GTP cyclohydrolase II: ribB (D0Y50_13010).
(2) 2,5-Diamino-6-(5-phospho-D-ribosylamino)pyrimidin-4(3H)-one => 5-Amino-6-(5'-phosphoribosylamino)uracil. 2,5-Diamino-6-(5-phospho-D-ribosylamino)pyrimidin-4(3H)-one + H2O <=> 5-Amino-6-(5'-phosphoribosylamino)uracil + Ammonia (R03459, EC 3.5.4.26). Catalysed by diaminohydroxyphosphoribosylaminopyrimidine deaminase / 5-amino-6-(5-phosphoribosylamino)uracil reductase: ribD (D0Y50_13020).
(3) 5-Amino-6-(5'-phosphoribosylamino)uracil => 5-Amino-6-(5'-phospho-D-ribitylamino)uracil. 5-Amino-6-(5'-phospho-D-ribitylamino)uracil + NADP+ <=> 5-Amino-6-(5'-phosphoribosylamino)uracil + NADPH + H+ (R03458, EC 1.1.1.193). Catalysed by diaminohydroxyphosphoribosylaminopyrimidine deaminase / 5-amino-6-(5-phosphoribosylamino)uracil reductase: ribD.
(4) 5-Amino-6-(5'-phospho-D-ribitylamino)uracil => 5-Amino-6-(1-D-ribitylamino)uracil. 5-Amino-6-(5'-phospho-D-ribitylamino)uracil + H2O <=> 5-Amino-6-(1-D-ribitylamino)uracil + Orthophosphate (R07280, EC 3.1.3.104). Catalysed by FMN hydrolase / 5-amino-6-(5-phospho-D-ribitylamino)uracil phosphatase: D0Y50_18425.
(5) New starting compound: D-Ribulose 5-phosphate => L-3,4-Dihydroxybutan-2-one 4-phosphate. D-Ribulose 5-phosphate <=> L-3,4-Dihydroxybutan-2-one 4-phosphate + Formate (R07281, EC 4.1.99.12). Catalysed by 3,4-dihydroxy 2-butanone 4-phosphate synthase / GTP cyclohydrolase II: ribB.
(6) 5-Amino-6-(1-D-ribitylamino)uracil + L-3,4-Dihydroxybutan-2-one 4-phosphate => 6,7-Dimethyl-8-(D-ribityl)lumazine. 5-Amino-6-(1-D-ribitylamino)uracil + L-3,4-Dihydroxybutan-2-one 4-phosphate <=> 6,7-Dimethyl-8-(D-ribityl)lumazine + 2 H2O + Orthophosphate (R04457, EC 2.5.1.78). Catalysed by 6,7-dimethyl-8-ribityllumazine synthase: D0Y50_13005.
(7) 6,7-Dimethyl-8-(D-ribityl)lumazine => Riboflavin. 2 6,7-Dimethyl-8-(D-ribityl)lumazine <=> Riboflavin + 5-Amino-6-(1-D-ribitylamino)uracil (R00066, EC 2.5.1.9). Catalysed by riboflavin synthase: D0Y50_13015.
(8) Riboflavin => FMN. ATP + Riboflavin <=> ADP + FMN (R00549, EC 2.7.1.26). Catalysed by riboflavin kinase / FMN adenylyltransferase: D0Y50_13240.
(9) FMN => FAD. ATP + FMN <=> Diphosphate + FAD (R00161, EC 2.7.7.2). Catalysed by riboflavin kinase / FMN adenylyltransferase: D0Y50_13240.

Ubiquinone biosynthesis, prokaryotes, chorismate (+ polyprenyl-PP) => ubiquinol (module M00117, complete in this genome)
(1) Chorismate <=> 4-Hydroxybenzoate. 4-Hydroxybenzoate + Pyruvate <=> Chorismate (R01302, EC 4.1.3.40). Catalysed by chorismate lyase: D0Y50_19060; chorismate lyase / 3-hydroxybenzoate synthase: D0Y50_15440.
(2) 4-Hydroxybenzoate + all-trans-Polyprenyl diphosphate => 4-Hydroxy-3-polyprenylbenzoate. all-trans-Polyprenyl diphosphate + 4-Hydroxybenzoate <=> 4-Hydroxy-3-polyprenylbenzoate + Diphosphate (R05000, EC 2.5.1.39). Catalysed by 4-hydroxybenzoate polyprenyltransferase: D0Y50_19055.
(3) 4-Hydroxy-3-polyprenylbenzoate => 2-Polyprenylphenol. 2-Polyprenylphenol + CO2 <=> 4-Hydroxy-3-polyprenylbenzoate (R04985, EC 4.1.1.98). Catalysed by 4-hydroxy-3-polyprenylbenzoate decarboxylase: D0Y50_16820; flavin prenyltransferase: D0Y50_18375.
(4) 2-Polyprenylphenol => 2-Polyprenyl-6-hydroxyphenol. 2-Polyprenylphenol + NADPH + H+ + Oxygen <=> 2-Polyprenyl-6-hydroxyphenol + NADP+ + H2O (R08768, EC 1.14.13.240). Catalysed by 2-polyprenylphenol 6-hydroxylase: D0Y50_14490.
(5) 2-Polyprenyl-6-hydroxyphenol => 2-Polyprenyl-6-methoxyphenol. 2-Polyprenyl-6-hydroxyphenol + S-Adenosyl-L-methionine <=> 2-Polyprenyl-6-methoxyphenol + S-Adenosyl-L-homocysteine (R08769, EC 2.1.1.222). Catalysed by 2-polyprenyl-6-hydroxyphenyl methylase / 3-demethylubiquinone-9 3-methyltransferase: ubiG (D0Y50_17595).
(6) 2-Polyprenyl-6-methoxyphenol => 2-Methoxy-6-all-trans-polyprenyl-1,4-benzoquinol. 2-Polyprenyl-6-methoxyphenol + Oxygen <=> 2-Methoxy-6-all-trans-polyprenyl-1,4-benzoquinol + H2O (R12658, EC 1.14.13.-). Catalysed by 2-octaprenyl-6-methoxyphenol hydroxylase: D0Y50_14495.
(7) 2-Methoxy-6-all-trans-polyprenyl-1,4-benzoquinol => 5-Methoxy-2-methyl-3-(all-trans-polyprenyl)benzene-1,4-diol. S-Adenosyl-L-methionine + 2-Methoxy-6-all-trans-polyprenyl-1,4-benzoquinol <=> S-Adenosyl-L-homocysteine + 5-Methoxy-2-methyl-3-(all-trans-polyprenyl)benzene-1,4-diol (R09737, EC 2.1.1.201). Catalysed by demethylmenaquinone methyltransferase / 2-methoxy-6-polyprenyl-1,4-benzoquinol methylase: ubiE (D0Y50_16930).
(8) 5-Methoxy-2-methyl-3-(all-trans-polyprenyl)benzene-1,4-diol => 3-Demethylubiquinol. 5-Methoxy-2-methyl-3-(all-trans-polyprenyl)benzene-1,4-diol + Reduced acceptor + Oxygen <=> 3-Demethylubiquinol + Acceptor + H2O (R12067, EC 1.14.99.60). Catalysed by 3-demethoxyubiquinol 3-hydroxylase: ubiF (D0Y50_06760).
(9) 3-Demethylubiquinol => Ubiquinol. S-Adenosyl-L-methionine + 3-Demethylubiquinol <=> S-Adenosyl-L-homocysteine + Ubiquinol (R12657, EC 2.1.1.64). Catalysed by 2-polyprenyl-6-hydroxyphenyl methylase / 3-demethylubiquinone-9 3-methyltransferase: ubiG.

Tetrahydrofolate biosynthesis, GTP => THF (module M00126, complete in this genome)
(1) GTP => Formamidopyrimidine nucleoside triphosphate. GTP + H2O <=> Formamidopyrimidine nucleoside triphosphate (R00428, EC 3.5.4.16). Catalysed by GTP cyclohydrolase IA: folE (D0Y50_17545).
(2) Formamidopyrimidine nucleoside triphosphate => 2,5-Diaminopyrimidine nucleoside triphosphate. Formamidopyrimidine nucleoside triphosphate + H2O <=> 2,5-Diaminopyrimidine nucleoside triphosphate + Formate (R05046, EC 3.5.4.16). Catalysed by GTP cyclohydrolase IA: folE.
(3) 2,5-Diaminopyrimidine nucleoside triphosphate <=> 2,5-Diamino-6-(5'-triphosphoryl-3',4'-trihydroxy-2'-oxopentyl)-amino-4-oxopyrimidine (R05048, EC 3.5.4.16). Catalysed by GTP cyclohydrolase IA: folE.
(4) 2,5-Diamino-6-(5'-triphosphoryl-3',4'-trihydroxy-2'-oxopentyl)-amino-4-oxopyrimidine => 7,8-Dihydroneopterin 3'-triphosphate. 7,8-Dihydroneopterin 3'-triphosphate + H2O <=> 2,5-Diamino-6-(5'-triphosphoryl-3',4'-trihydroxy-2'-oxopentyl)-amino-4-oxopyrimidine (R04639, EC 3.5.4.16). Catalysed by GTP cyclohydrolase IA: folE.
(5) 7,8-Dihydroneopterin 3'-triphosphate => Dihydroneopterin phosphate. 7,8-Dihydroneopterin 3'-triphosphate + H2O <=> Dihydroneopterin phosphate + Diphosphate (R04638, EC 3.6.1.67). Catalysed by dihydroneopterin triphosphate diphosphatase: D0Y50_05855.
(6) Dihydroneopterin phosphate => 7,8-Dihydroneopterin. Reaction R04621. No gene is listed for this step.
Alternative to steps 5-6: 7,8-Dihydroneopterin 3'-triphosphate => 7,8-Dihydroneopterin. 7,8-Dihydroneopterin 3'-triphosphate + 3 H2O <=> 7,8-Dihydroneopterin + 3 Orthophosphate (R04620, EC 3.1.3.1). Catalysed by alkaline phosphatase: D0Y50_12225, D0Y50_12230, D0Y50_13715; alkaline phosphatase D: D0Y50_02230.
(7) 7,8-Dihydroneopterin => 6-(Hydroxymethyl)-7,8-dihydropterin. 7,8-Dihydroneopterin <=> Glycolaldehyde + 6-(Hydroxymethyl)-7,8-dihydropterin (R03504, EC 4.1.2.25). Catalysed by 7,8-dihydroneopterin aldolase/epimerase/oxygenase: folB (D0Y50_02880).
(8) 6-(Hydroxymethyl)-7,8-dihydropterin => 6-Hydroxymethyl-7,8-dihydropterin diphosphate. ATP + 6-(Hydroxymethyl)-7,8-dihydropterin <=> AMP + 6-Hydroxymethyl-7,8-dihydropterin diphosphate (R03503, EC 2.7.6.3). Catalysed by 2-amino-4-hydroxy-6-hydroxymethyldihydropteridine diphosphokinase: folK (D0Y50_02885), folK (D0Y50_17330).
(9) From the product of step 7: 6-(Hydroxymethyl)-7,8-dihydropterin => Dihydropteroate. 6-(Hydroxymethyl)-7,8-dihydropterin + 4-Aminobenzoate <=> Dihydropteroate + H2O (R03066, EC 2.5.1.15). Catalysed by dihydropteroate synthase: folP (D0Y50_08670).
(10) From the product of step 8: 6-Hydroxymethyl-7,8-dihydropterin diphosphate => Dihydropteroate. 6-Hydroxymethyl-7,8-dihydropterin diphosphate + 4-Aminobenzoate <=> Diphosphate + Dihydropteroate (R03067, EC 2.5.1.15). Catalysed by dihydropteroate synthase: folP.
(11) Dihydropteroate => Dihydrofolate. ATP + Dihydropteroate + L-Glutamate <=> ADP + Orthophosphate + Dihydrofolate (R02237, EC 6.3.2.12, 6.3.2.17). Catalysed by dihydrofolate synthase / folylpolyglutamate synthase: D0Y50_12275.
(12) Dihydrofolate <=> Tetrahydrofolate. Tetrahydrofolate + NAD+ <=> Dihydrofolate + NADH + H+ (R00936, EC 1.5.1.3). Catalysed by dihydrofolate reductase: D0Y50_02340. Alternatively: Tetrahydrofolate + NADP+ <=> Dihydrofolate + NADPH + H+ (R00939, EC 1.5.1.3). Catalysed by dihydrofolate reductase: D0Y50_02340.

Siroheme biosynthesis, glutamyl-tRNA => siroheme (module M00846, complete in this genome)
(1) L-Glutamyl-tRNA(Glu) => (S)-4-Amino-5-oxopentanoate. Reaction R04109 (D0Y50_06925), as in step 2 of module M00121.
(2) (S)-4-Amino-5-oxopentanoate => 5-Aminolevulinate. Reaction R02272 (hemL), as in step 3 of module M00121.
(3) 5-Aminolevulinate => Porphobilinogen. Reaction R00036 (D0Y50_01990), as in step 4 of module M00121.
(4) Porphobilinogen => Hydroxymethylbilane. Reaction R00084 (D0Y50_18655), as in step 5 of module M00121.
(5) Hydroxymethylbilane => Uroporphyrinogen III. Reaction R03165 (D0Y50_18660), as in step 6 of module M00121.
(6) Uroporphyrinogen III => Precorrin 2. 2 S-Adenosyl-L-methionine + Uroporphyrinogen III <=> 2 S-Adenosyl-L-homocysteine + Precorrin 2 (R03194, EC 2.1.1.107). Catalysed by uroporphyrin-III C-methyltransferase / precorrin-2 dehydrogenase / sirohydrochlorin ferrochelatase: cobA (D0Y50_02500); uroporphyrin-III C-methyltransferase: cobA (D0Y50_12040); uroporphyrin-III C-methyltransferase: D0Y50_18665.
(7) Precorrin 2 => Sirohydrochlorin. Precorrin 2 + NAD+ <=> Sirohydrochlorin + NADH + H+ (R03947, EC 1.3.1.76). Catalysed by uroporphyrin-III C-methyltransferase / precorrin-2 dehydrogenase / sirohydrochlorin ferrochelatase: cobA.
(8) Sirohydrochlorin => Siroheme. Siroheme + 2 H+ <=> Fe2+ + Sirohydrochlorin (R02864, EC 4.99.1.4). Catalysed by uroporphyrin-III C-methyltransferase / precorrin-2 dehydrogenase / sirohydrochlorin ferrochelatase: cobA.

Pyridoxal phosphate biosynthesis, erythrose-4P => pyridoxal-P (module M00124, complete in this genome)
(1) D-Erythrose 4-phosphate <=> 4-Phospho-D-erythronate. D-Erythrose 4-phosphate + NAD+ + H2O <=> 4-Phospho-D-erythronate + NADH + H+ (R01825, EC 1.2.1.72). Catalysed by D-erythrose 4-phosphate dehydrogenase: D0Y50_03475.
(2) 4-Phospho-D-erythronate <=> 2-Oxo-3-hydroxy-4-phosphobutanoate. 4-Phospho-D-erythronate + NAD+ <=> 2-Oxo-3-hydroxy-4-phosphobutanoate + NADH + H+ (R04210, EC 1.1.1.290). Catalysed by erythronate-4-phosphate dehydrogenase: D0Y50_12310.
(3) 2-Oxo-3-hydroxy-4-phosphobutanoate <=> O-Phospho-4-hydroxy-L-threonine. O-Phospho-4-hydroxy-L-threonine + 2-Oxoglutarate <=> 2-Oxo-3-hydroxy-4-phosphobutanoate + L-Glutamate (R05085, EC 2.6.1.52). Catalysed by phosphoserine aminotransferase: D0Y50_10730.
(4) O-Phospho-4-hydroxy-L-threonine => 2-Amino-3-oxo-4-phosphonooxybutyrate. O-Phospho-4-hydroxy-L-threonine + NAD+ <=> 2-Amino-3-oxo-4-phosphonooxybutyrate + NADH + H+ (R05681, EC 1.1.1.262). Catalysed by 4-hydroxythreonine-4-phosphate dehydrogenase: pdxA (D0Y50_03090).
(5) 2-Amino-3-oxo-4-phosphonooxybutyrate => 3-Amino-2-oxopropyl phosphate. 2-Amino-3-oxo-4-phosphonooxybutyrate <=> 3-Amino-2-oxopropyl phosphate + CO2 (R07406, EC 1.1.1.262). Catalysed by 4-hydroxythreonine-4-phosphate dehydrogenase: pdxA.
(6) 3-Amino-2-oxopropyl phosphate => Pyridoxine phosphate. 3-Amino-2-oxopropyl phosphate + 1-Deoxy-D-xylulose 5-phosphate <=> Pyridoxine phosphate + Orthophosphate + 2 H2O (R05838, EC 2.6.99.2). Catalysed by pyridoxine 5-phosphate synthase: D0Y50_03135.
(7) Pyridoxine phosphate => Pyridoxal phosphate. Pyridoxine phosphate + Oxygen <=> Hydrogen peroxide + Pyridoxal phosphate (R00278, EC 1.4.3.5). Catalysed by pyridoxamine 5'-phosphate oxidase: D0Y50_07985, pdxH (D0Y50_13080).

NAD biosynthesis, aspartate => quinolinate => NAD (module M00115, complete in this genome)
(1) L-Aspartate => Iminoaspartate. L-Aspartate + Oxygen <=> Iminoaspartate + Hydrogen peroxide (R00481, EC 1.4.3.16). Catalysed by L-aspartate oxidase: D0Y50_13125.
(2) Iminoaspartate => Quinolinate. Quinolinate + 2 H2O + Orthophosphate <=> Iminoaspartate + Glycerone phosphate (R04292, EC 2.5.1.72). Catalysed by quinolinate synthase: nadA (D0Y50_05925).
(3) Quinolinate => Nicotinate D-ribonucleotide. Nicotinate D-ribonucleotide + Diphosphate + CO2 <=> Quinolinate + 5-Phospho-alpha-D-ribose 1-diphosphate (R03348, EC 2.4.2.19). Catalysed by nicotinate-nucleotide pyrophosphorylase (carboxylating): D0Y50_14620.
(4) Nicotinate D-ribonucleotide => Deamino-NAD+. ATP + Nicotinate D-ribonucleotide <=> Diphosphate + Deamino-NAD+ (R03005, EC 2.7.7.18). Catalysed by nicotinate-nucleotide adenylyltransferase: nadD (D0Y50_08615).
(5) Deamino-NAD+ => NAD+. ATP + Deamino-NAD+ + Ammonia <=> AMP + Diphosphate + NAD+ (R00189, EC 6.3.1.5). Catalysed by NAD+ synthase: D0Y50_13160. Alternatively: ATP + Deamino-NAD+ + L-Glutamine + H2O <=> AMP + Diphosphate + NAD+ + L-Glutamate (R00257, EC 6.3.5.1). Catalysed by NAD+ synthase (glutamine-hydrolysing): D0Y50_15495.

Pyrimidine ribonucleotide biosynthesis, UMP => UDP/UTP,CDP/CTP (module M00052, complete in this genome)
(1) UMP <=> UDP. ATP + UMP <=> ADP + UDP (R00158, EC 2.7.4.22). Catalysed by uridylate kinase: D0Y50_04365.
(2) UDP <=> UTP. ATP + UDP <=> ADP + UTP (R00156, EC 2.7.4.6). Catalysed by nucleoside-diphosphate kinase: D0Y50_13525.
(3) UTP => CTP. ATP + UTP + Ammonia <=> ADP + Orthophosphate + CTP (R00571, EC 6.3.4.2). Catalysed by CTP synthase: D0Y50_03995. Alternatively: ATP + UTP + L-Glutamine + H2O <=> ADP + Orthophosphate + CTP + L-Glutamate (R00573, EC 6.3.4.2). Catalysed by CTP synthase: D0Y50_03995.
(4) CTP <=> CDP. ATP + CDP <=> ADP + CTP (R00570, EC 2.7.4.6). Catalysed by nucleoside-diphosphate kinase: D0Y50_13525.

Coenzyme A biosynthesis, pantothenate => CoA (module M00120, complete in this genome)
(1) Pantothenate => D-4'-Phosphopantothenate. ATP + Pantothenate <=> ADP + D-4'-Phosphopantothenate (R03018, EC 2.7.1.33). Catalysed by type III pantothenate kinase: D0Y50_16550.
(2) D-4'-Phosphopantothenate => (R)-4'-Phosphopantothenoyl-L-cysteine. CTP + D-4'-Phosphopantothenate + L-Cysteine <=> CMP + Diphosphate + (R)-4'-Phosphopantothenoyl-L-cysteine (R04231, EC 6.3.2.5). Catalysed by phosphopantothenoylcysteine decarboxylase / phosphopantothenate---cysteine ligase: coaBC (D0Y50_19170).
(3) (R)-4'-Phosphopantothenoyl-L-cysteine => Pantetheine 4'-phosphate. (R)-4'-Phosphopantothenoyl-L-cysteine <=> Pantetheine 4'-phosphate + CO2 (R03269, EC 4.1.1.36). Catalysed by phosphopantothenoylcysteine decarboxylase / phosphopantothenate---cysteine ligase: coaBC.
(4) Pantetheine 4'-phosphate => Dephospho-CoA. ATP + Pantetheine 4'-phosphate <=> Diphosphate + Dephospho-CoA (R03035, EC 2.7.7.3). Catalysed by pantetheine-phosphate adenylyltransferase: D0Y50_19115.
(5) Dephospho-CoA => CoA. ATP + Dephospho-CoA <=> ADP + CoA (R00130, EC 2.7.1.24). Catalysed by dephospho-CoA kinase: D0Y50_14640.

Biotin biosynthesis, pimeloyl-ACP/CoA => biotin (module M00123, complete in this genome)
(1) Pimeloyl-[acyl-carrier protein] => 8-Amino-7-oxononanoate. Pimeloyl-[acyl-carrier protein] + L-Alanine <=> 8-Amino-7-oxononanoate + Acyl-carrier protein + CO2 (R10124, EC 2.3.1.47). Catalysed by 8-amino-7-oxononanoate synthase: bioF (D0Y50_06090).
(2) New starting compound: Pimeloyl-CoA => 8-Amino-7-oxononanoate. Pimeloyl-CoA + L-Alanine <=> 8-Amino-7-oxononanoate + CoA + CO2 (R03210, EC 2.3.1.47). Catalysed by 8-amino-7-oxononanoate synthase: bioF.
(3) 8-Amino-7-oxononanoate => 7,8-Diaminononanoate. S-Adenosyl-L-methionine + 8-Amino-7-oxononanoate <=> S-Adenosyl-4-methylthio-2-oxobutanoate + 7,8-Diaminononanoate (R03231, EC 2.6.1.62). Catalysed by adenosylmethionine---8-amino-7-oxononanoate aminotransferase: D0Y50_06080.
(4) 7,8-Diaminononanoate => Dethiobiotin. ATP + 7,8-Diaminononanoate + CO2 <=> ADP + Orthophosphate + Dethiobiotin (R03182, EC 6.3.3.3). Catalysed by dethiobiotin synthetase: bioD (D0Y50_06100).
(5) Dethiobiotin => Biotin. Dethiobiotin + Sulfur donor + 2 S-Adenosyl-L-methionine + 2 e- + 2 H+ <=> Biotin + 2 L-Methionine + 2 5'-Deoxyadenosine (R01078, EC 2.8.1.6). Catalysed by biotin synthase: bioB (D0Y50_06085).

Molybdenum cofactor biosynthesis, GTP => molybdenum cofactor (module M00880, complete in this genome)
(1) GTP => (8S)-3',8-Cyclo-7,8-dihydroguanosine 5'-triphosphate. GTP + S-Adenosyl-L-methionine + Reduced acceptor <=> (8S)-3',8-Cyclo-7,8-dihydroguanosine 5'-triphosphate + 5'-Deoxyadenosine + L-Methionine + Acceptor (R09394, EC 4.1.99.22). Catalysed by GTP 3',8-cyclase: moaA (D0Y50_06155).
(2) (8S)-3',8-Cyclo-7,8-dihydroguanosine 5'-triphosphate => Precursor Z. (8S)-3',8-Cyclo-7,8-dihydroguanosine 5'-triphosphate + H2O <=> Precursor Z + Diphosphate (R11372, EC 4.6.1.17). Catalysed by cyclic pyranopterin monophosphate synthase: moaC (D0Y50_11555).
(3) Precursor Z => Molybdopterin. Precursor Z + 2 Thiocarboxy-[sulfur-carrier protein] <=> Molybdopterin + 2 Sulfur-carrier protein (R09395, EC 2.8.1.12). Catalysed by molybdopterin synthase catalytic subunit: D0Y50_11545.
(4) Molybdopterin => Adenylated molybdopterin. ATP + Molybdopterin <=> Diphosphate + Adenylated molybdopterin (R09726, EC 2.7.7.75). Catalysed by molybdopterin adenylyltransferase: moaB (D0Y50_11560).
(5) Adenylated molybdopterin => Molybdoenzyme molybdenum cofactor. Adenylated molybdopterin + Molybdate <=> Molybdoenzyme molybdenum cofactor + AMP + H2O (R09735, EC 2.10.1.1). Catalysed by molybdopterin molybdotransferase: D0Y50_08530.

Adenine ribonucleotide biosynthesis, IMP => ADP,ATP (module M00049, complete in this genome)
(1) IMP => N6-(1,2-Dicarboxyethyl)-AMP. GTP + IMP + L-Aspartate <=> GDP + Orthophosphate + N6-(1,2-Dicarboxyethyl)-AMP (R01135, EC 6.3.4.4). Catalysed by adenylosuccinate synthase: D0Y50_02090.
(2) N6-(1,2-Dicarboxyethyl)-AMP => AMP. N6-(1,2-Dicarboxyethyl)-AMP <=> Fumarate + AMP (R01083, EC 4.3.2.2). Catalysed by adenylosuccinate lyase: D0Y50_11075.
(3) AMP => ADP. ATP + AMP <=> 2 ADP (R00127, EC 2.7.4.3). Catalysed by adenylate kinase: D0Y50_12650.
